AGORA2 Streptococcus agalactiae str Gottschalk 999B: Pyruvate metabolism
Organism: Streptococcus agalactiae str Gottschalk 999B
23 reactions and 38 genes.

- Aminoacetaldehyde + H2O + NAD+ <=> Glycine + 2 H+ + NADH in the cytosol. aldehyde dehydrogenase (aminoacetaldehyde, nad[c]) (EC 1.2.1.3), encoded by WP_000323650.1.
- Acetate + ATP <=> Acetyl phosphate + ADP in the cytosol. acetate kinase (EC 2.7.2.1), encoded by WP_000047534.1 or SAG0216_RS115630.
- Acetyl-CoA + phosphate <=> Acetyl phosphate + CoA in the cytosol. phosphotransacetylase (EC 2.3.1.8), encoded by WP_032455489.1 or SAG0216_RS118350.
- (R)-Acetoin + NAD+ => Diacetyl + H+ + NADH in the cytosol. acetoin dehydrogenase (EC 1.1.1.5), encoded by SAG0216_RS121005.
- (R)-Acetoin <=> (S)-Acetoin in the cytosol. (R)-Acetoin racemase, encoded by WP_000106178.1 or SAG0216_RS113970 or SAG0216_RS113770.
- D-Glyceraldehyde + H+ + NADH <=> Glycerol + NAD+ in the cytosol. alcohol dehydrogenase (glycerol) (EC 1.1.1.1), encoded by SAG0216_RS112230 or QOR44_RS07990 or SAG0216_RS112235.
- L-lactate => Acetaldehyde + Formate in the cytosol. S lactate acetaldehyde lyase formate forming, encoded by SAG0216_RS111680.
- Acetaldehyde + CoA + NAD+ <=> Acetyl-CoA + H+ + NADH in the cytosol. acetaldehyde dehydrogenase (acetylating) (EC 1.2.1.10), encoded by SAG0216_RS112235.
- Acetyl-CoA + Carboxybiotin-carboxyl-carrier protein => Holocarboxylase (biotin covalent bound to Lys residue of apoC) + Malonyl-CoA in the cytosol. Acetyl-CoA:carbon-dioxide ligase (ADP-forming) (EC 6.4.1.2), encoded by SAG0216_RS119145 and SAG0216_RS119150.
- 2 Ferricytochrome c + L-lactate => 2 Ferrocytochrome C + 2 H+ + Pyruvate in the cytosol. L-Lactate dehydrogenase, irreversible, encoded by SAG0216_RS114070 or QOR44_RS04470 or WP_000197055.1 or SAG0216_RS116545.
- 2-Oxobutanoate + H+ + Pyruvate => (S)-2-Aceto-2-hydroxybutanoate + CO2 in the cytosol. 2-aceto-2-hydroxybutanoate synthase (EC 2.2.1.6), encoded by alsS.
- D-lactate + NAD+ <=> H+ + NADH + Pyruvate in the cytosol. D-Lactate Dehydrogenase (EC 1.1.1.28), encoded by SAG0216_RS120525 or SAG0216_RS120525.
- CoA + Pyruvate => Acetyl-CoA + Formate in the cytosol. pyruvate formate lyase (EC 2.3.1.54), encoded by (SAG0216_RS114620 or SAG0216_RS112505) or (SAG0216_RS119980 or SAG0216_RS112535).
- L-lactate + Ubiquinone-8 => Pyruvate + Ubiquinol-8 in the cytosol. L-Lactate dehydrogenase (ubiquinone) (EC 1.1.2.3), encoded by QOR44_RS04470 or SAG0216_RS114070 or SAG0216_RS116545 or WP_000197055.1.
- L-lactate + Menaquinone 8 => Menaquinol 8 + Pyruvate in the cytosol. L-Lactate dehydrogenase (menaquinone) (EC 1.1.2.3), encoded by SAG0216_RS116545 or WP_000197055.1 or SAG0216_RS114070 or QOR44_RS04470.
- L-malate + NADP+ => CO2 + NADPH + Pyruvate in the cytosol. Malic Enzyme (NADP) (EC 1.1.1.40), encoded by SAG0216_RS113375.
- H+ + Oxaloacetate + phosphate <=> CO2 + H2O + Phosphoenolpyruvate in the cytosol. phosphoenolpyruvate carboxylase, reversible (EC 4.1.1.31), encoded by WP_000019267.1 or SAG0216_RS117450.
- glycerone + Phosphoenolpyruvate => Dihydroxyacetone phosphate + Pyruvate in the cytosol. Dihydroxyacetone phosphotransferase (EC 2.7.1.121), encoded by SAG0216_RS114960 or SAG0216_RS114960 or SAG0216_RS114965 or SAG0216_RS114970.
- Acetate + Diphosphate => Acetyl phosphate + phosphate in the cytosol. Pyrophosphate:acetate phosphotransferase, encoded by SAG0216_RS111410 or WP_000237846.1 or SAG0216_RS117890 or arcC.
- 2 Ferricytochrome c + D-lactate => 2 Ferrocytochrome C + 2 H+ + Pyruvate in the cytosol. D-Lactate dehydrogenase irreversible (EC 1.1.2.4, 1.1.2.5), encoded by SAG0216_RS120525.
- H2O + (R)-S-lactoylglutathionate(1-) => Reduced glutathione + H+ + D-lactate in the cytosol. Hydroxyacylglutathione Hydrolase (EC 3.1.2.6), encoded by SAG0216_RS121010.
- Reduced glutathione + methylglyoxal => (R)-S-lactoylglutathionate(1-) in the cytosol. Lactoylglutathione Lyase (EC 4.4.1.5), encoded by gloA or SAG0216_RS119610.
- D-lactate + Ubiquinone-8 => Pyruvate + Ubiquinol-8 in the cytosol. D-lactate dehydrogenase (EC 1.1.2.4), encoded by SAG0216_RS120525.